Sulfur cycle - Wohlfahrtiimonas chitiniclastica
KEGG pathway wcn01320
Organism: Wohlfahrtiimonas chitiniclastica (Prokaryotes > Bacteria > other Gammaproteobacteria > Wohlfahrtiimonas)
The steps and any description are KEGG's general ones. This genome's genes are matched to them by orthology.
Class: Pathway map

Sulfur is one of the six most common chemical elements CHNOPS that constitute living organisms. This map shows a biogeochemical cycle of sulfur compounds and how different microorganisms are responsible for chemical transformations under different environments including atmospheric, hydrospheric and lithospheric environments. Details of chemical reactions and responsible enzymes are shown in map00920 for Sulfur metabolism. Here chemical transformations are represented by KEGG modules, including sulfur reduction from elemental sulfur to hydrogen sulfide by sulfur-reducing bacteria and archaea, sulfide oxidation from hydrogen sulfide to elemental sulfur by sulfur-oxidizing phototrophs, sulfur oxidataion from thiosulfate to sulfate by sulfur-oxidizing chemotrophs, dissimilatory sulfate reduction by sulfate-reducing bacteria and archaea, and assimilatory sulfate reduction by both prokaryotes and eukaryotes excluding animals.

Reactions:
Thiosulfate => Tetrathionate. 2 Thiosulfate + 2 Ferricytochrome c <=> Tetrathionate + 2 Ferrocytochrome c (R00029, EC 1.8.2.2). Catalysed by thiosulfate dehydrogenase: PE074_00305, PE074_01595.
Hydrogen sulfide => L-Cysteine. O-Acetyl-L-serine + Hydrogen sulfide <=> L-Cysteine + Acetate (R00897, EC 2.5.1.47). Catalysed by cysteine synthase: cysK (PE074_01230).
Links Tetrathionate and Thiosulfate. Tetrathionate + 2 e- <=> 2 Thiosulfate (R10150). Catalysed by tetrathionate reductase subunit A: PE074_09420; tetrathionate reductase subunit B: ttrB (PE074_09410); tetrathionate reductase subunit C: nrfD (PE074_09415).

Modules complete in this genome:
Cysteine biosynthesis, serine => cysteine (M00021)
